Pathway: Benzoate degradation - Flavobacterium sp. CLA17
KEGG pathway flav00362
Organism: Flavobacterium sp. CLA17 (Prokaryotes > Bacteria > Bacteroidota > Flavobacterium)
Derived from the reference map by orthology, which does not show that the pathway is active here.
Only part of this genome's gene assignments is listed here.
Class: Metabolism > Xenobiotics biodegradation and metabolism

## Reactions
* Acetoacetyl-CoA => Acetyl-CoA. 2 Acetyl-CoA <=> CoA + Acetoacetyl-CoA (R00238, EC 2.3.1.9). Catalysed by acetyl-CoA C-acetyltransferase: HAV12_007675.
